Butanoate metabolism in Moraxella catarrhalis BBH18
Subsystem of EMBL GEMs Moraxella catarrhalis BBH18, a genome-scale metabolic model of Moraxella catarrhalis BBH18. It holds 3 reactions and 3 genes.
The model file names no subsystems; reactions are grouped by the subsystem or pathway that their identifiers have in BiGG, VMH, KEGG or MetaCyc, so a group may be only a fragment of its pathway.

1. Acetoin dehydrogenase, EC 1.1.1.303
   NAD+ + R Acetoin => H+ + NADH + Diacetyl  (cytosol)
   Genes: DQN50_RS07745

2. Acetoin dehydrogenase
   NADP+ + R Acetoin => H+ + NADPH + Diacetyl  (cytosol)
   Genes: DQN50_RS07745

3. HCO3 equilibration reaction, EC 4.2.1.1
   CO2 + H2O <=> H+ + Bicarbonate  (cytosol)
   Genes: DQN50_RS06800 or can (can also be spontaneous)

Genes: DQN50_RS07745, DQN50_RS06800, can